Fatty acid oxidation in an organism or community that the file does not name
Subsystem of Pseudomonas_E_yamanorum_MAG_01_testmultiplegenomes (TheMEMOLab/SalmonMicrobialGenomeAtlas_SMGA), a genome-scale metabolic model of an organism or community that the file does not name. It holds 22 reactions and 12 genes.

reaction | equation | compartment | EC | gene rule | PMID
2-acyl-glycerophospho-ethanolamine acyltransferase (n-C18:1) | 2-Acyl-sn-glycero-3-phosphoethanolamine (n-C18:1) + ATP + octadecenoate (n-C18:1) → AMP + phosphatidylethanolamine (dioctadec-11-enoyl, n-C18:1) + Diphosphate | cytosol | - | Pseudomonas_E_yamanorum_MAG_01__testmultiplegenomes.RAST.CDS.804 | -
2-acyl-glycerophospho-glycerol acyltransferase (n-C16:1) | 2-Acyl-sn-glycero-3-phosphoglycerol (n-C16:1) + ATP + Hexadecenoate (n-C16:1) → AMP + Phosphatidylglycerol (dihexadec-9-enoyl, n-C16:1) + Diphosphate | cytosol | - | Pseudomonas_E_yamanorum_MAG_01__testmultiplegenomes.RAST.CDS.804 | -
2-acyl-glycerophospho-glycerol acyltransferase (n-C18:1) | 2-Acyl-sn-glycero-3-phosphoglycerol (n-C18:1) + ATP + octadecenoate (n-C18:1) → AMP + Phosphatidylglycerol (dioctadec-11-enoyl, n-C18:1) + Diphosphate | cytosol | - | Pseudomonas_E_yamanorum_MAG_01__testmultiplegenomes.RAST.CDS.804 | -
acetyl-CoA C-acyltransferase (butanoyl-CoA) (r) | Acetyl-CoA + Butanoyl-CoA ⇌ 3-Oxohexanoyl-CoA + CoA | cytosol | 2.3.1.16, 2.3.1.9 | (Pseudomonas_E_yamanorum_MAG_01__testmultiplegenomes.RAST.CDS.3045 or Pseudomonas_E_yamanorum_MAG_01__testmultiplegenomes.RAST.CDS.214 or Pseudomonas_E_yamanorum_MAG_01__testmultiplegenomes.RAST.CDS.2185 or Pseudomonas_E_yamanorum_MAG_01__testmultiplegenomes.RAST.CDS.200) or (Pseudomonas_E_yamanorum_MAG_01__testmultiplegenomes.RAST.CDS.1578 or Pseudomonas_E_yamanorum_MAG_01__testmultiplegenomes.RAST.CDS.3045) | -
acetyl-CoA C-acyltransferase (hexanoyl-CoA) (r) | Acetyl-CoA + Hexanoyl-CoA (n-C6:0CoA) ⇌ 3-Oxooctanoyl-CoA + CoA | cytosol | 2.3.1.9 | Pseudomonas_E_yamanorum_MAG_01__testmultiplegenomes.RAST.CDS.3045 or Pseudomonas_E_yamanorum_MAG_01__testmultiplegenomes.RAST.CDS.2185 or Pseudomonas_E_yamanorum_MAG_01__testmultiplegenomes.RAST.CDS.214 or Pseudomonas_E_yamanorum_MAG_01__testmultiplegenomes.RAST.CDS.200 | -
acetyl-CoA C-acyltransferase (octanoyl-CoA) (r) | Acetyl-CoA + Octanoyl-CoA (n-C8:0CoA) ⇌ 3-Oxodecanoyl-CoA + CoA | cytosol | 2.3.1.16, 2.3.1.9 | (Pseudomonas_E_yamanorum_MAG_01__testmultiplegenomes.RAST.CDS.3045 or Pseudomonas_E_yamanorum_MAG_01__testmultiplegenomes.RAST.CDS.200 or Pseudomonas_E_yamanorum_MAG_01__testmultiplegenomes.RAST.CDS.214 or Pseudomonas_E_yamanorum_MAG_01__testmultiplegenomes.RAST.CDS.2185) or (Pseudomonas_E_yamanorum_MAG_01__testmultiplegenomes.RAST.CDS.214 or Pseudomonas_E_yamanorum_MAG_01__testmultiplegenomes.RAST.CDS.2185 or Pseudomonas_E_yamanorum_MAG_01__testmultiplegenomes.RAST.CDS.200 or Pseudomonas_E_yamanorum_MAG_01__testmultiplegenomes.RAST.CDS.3045) | -
acetyl-CoA C-acyltransferase (decanoyl-CoA) (r) | Acetyl-CoA + Decanoyl-CoA (n-C10:0CoA) ⇌ 3-Oxododecanoyl-CoA + CoA | cytosol | 2.3.1.9 | (Pseudomonas_E_yamanorum_MAG_01__testmultiplegenomes.RAST.CDS.200 or Pseudomonas_E_yamanorum_MAG_01__testmultiplegenomes.RAST.CDS.214 or Pseudomonas_E_yamanorum_MAG_01__testmultiplegenomes.RAST.CDS.2185 or Pseudomonas_E_yamanorum_MAG_01__testmultiplegenomes.RAST.CDS.3045) or (Pseudomonas_E_yamanorum_MAG_01__testmultiplegenomes.RAST.CDS.200 or Pseudomonas_E_yamanorum_MAG_01__testmultiplegenomes.RAST.CDS.214 or Pseudomonas_E_yamanorum_MAG_01__testmultiplegenomes.RAST.CDS.2185 or Pseudomonas_E_yamanorum_MAG_01__testmultiplegenomes.RAST.CDS.3045) | -
acetyl-CoA C-acyltransferase (dodecanoyl-CoA) (r) | Acetyl-CoA + Dodecanoyl-CoA (n-C12:0CoA) ⇌ 3-Oxotetradecanoyl-CoA + CoA | cytosol | 2.3.1.16, 2.3.1.9 | (Pseudomonas_E_yamanorum_MAG_01__testmultiplegenomes.RAST.CDS.3045 or Pseudomonas_E_yamanorum_MAG_01__testmultiplegenomes.RAST.CDS.200 or Pseudomonas_E_yamanorum_MAG_01__testmultiplegenomes.RAST.CDS.2185 or Pseudomonas_E_yamanorum_MAG_01__testmultiplegenomes.RAST.CDS.214) or (Pseudomonas_E_yamanorum_MAG_01__testmultiplegenomes.RAST.CDS.3045 or Pseudomonas_E_yamanorum_MAG_01__testmultiplegenomes.RAST.CDS.2185 or Pseudomonas_E_yamanorum_MAG_01__testmultiplegenomes.RAST.CDS.214 or Pseudomonas_E_yamanorum_MAG_01__testmultiplegenomes.RAST.CDS.200) | -
acetyl-CoA C-acyltransferase (tetradecanoyl-CoA) (r) | Acetyl-CoA + Tetradecanoyl-CoA (n-C14:0CoA) ⇌ 3-oxopalmitoyl-CoA(4-) + CoA | cytosol | 2.3.1.155, 2.3.1.16, 2.3.1.9 | Pseudomonas_E_yamanorum_MAG_01__testmultiplegenomes.RAST.CDS.214 or Pseudomonas_E_yamanorum_MAG_01__testmultiplegenomes.RAST.CDS.2185 or Pseudomonas_E_yamanorum_MAG_01__testmultiplegenomes.RAST.CDS.200 or Pseudomonas_E_yamanorum_MAG_01__testmultiplegenomes.RAST.CDS.3045 | -
Acetyl Coenzyme A Carboxylase | Acetyl-CoA + ATP + Bicarbonate → ADP + H+ + Malonyl-CoA + phosphate | cytosol | 6.4.1.2 | Pseudomonas_E_yamanorum_MAG_01__testmultiplegenomes.RAST.CDS.1903 or Pseudomonas_E_yamanorum_MAG_01__testmultiplegenomes.RAST.CDS.1780 | -
Malonyl Coenzyme A-Acp Transacylase | acyl carrier protein + Malonyl-CoA ⇌ CoA + Malonyl-[acyl-carrier protein] | cytosol | 2.3.1.-, 2.3.1.0, 2.3.1.39 | (Pseudomonas_E_yamanorum_MAG_01__testmultiplegenomes.RAST.CDS.790 or Pseudomonas_E_yamanorum_MAG_01__testmultiplegenomes.RAST.CDS.791) or Pseudomonas_E_yamanorum_MAG_01__testmultiplegenomes.RAST.CDS.423 | -
Acetyl Coenzyme A Acp Transacylase | acyl carrier protein + Acetyl-CoA ⇌ Acetyl-ACP + CoA | cytosol | 2.3.1.-, 2.3.1.179, 2.3.1.180 | Pseudomonas_E_yamanorum_MAG_01__testmultiplegenomes.RAST.CDS.790 or Pseudomonas_E_yamanorum_MAG_01__testmultiplegenomes.RAST.CDS.791 | -
fatty-acid-CoA thioesterase (dodecanoate) | Dodecanoyl-CoA (n-C12:0CoA) + H2O → CoA + laurate + H+ | cytosol | 3.1.2.2 | Pseudomonas_E_yamanorum_MAG_01__testmultiplegenomes.RAST.CDS.515 | -
fatty-acid-CoA thioesterase (tetradecenoate) | H2O + Tetradecenoyl-CoA (n-C14:1CoA) → CoA + H+ + tetradecenoate (n-C14:1) | cytosol | - | Pseudomonas_E_yamanorum_MAG_01__testmultiplegenomes.RAST.CDS.515 | -
2-acyl-glycerophospho-ethanolamine acyltransferase (n-C14:1) | 2-Acyl-sn-glycero-3-phosphoethanolamine (n-C14:1) + ATP + tetradecenoate (n-C14:1) → AMP + phosphatidylethanolamine (ditetradec-7-enoyl, n-C14:1) + Diphosphate | cytosol | - | Pseudomonas_E_yamanorum_MAG_01__testmultiplegenomes.RAST.CDS.804 | -
fatty-acid-CoA thioesterase (hexadecanoate) | H2O + Palmitoyl-CoA (n-C16:0CoA) → CoA + H+ + Hexadecanoate (n-C16:0) | cytosol | 3.1.2.2, 3.1.2.22 | Pseudomonas_E_yamanorum_MAG_01__testmultiplegenomes.RAST.CDS.515 | -
2-acyl-glycerophospho-ethanolamine acyltransferase (n-C16:0) | 2-Acyl-sn-glycero-3-phosphoethanolamine (n-C16:0) + ATP + Hexadecanoate (n-C16:0) → AMP + phosphatidylethanolamine (dihexadecanoyl, n-C16:0) + Diphosphate | cytosol | 2.3.1.40 | Pseudomonas_E_yamanorum_MAG_01__testmultiplegenomes.RAST.CDS.804 | -
2-acyl-glycerophospho-glycerol acyltransferase (n-C16:0) | 2-Acyl-sn-glycero-3-phosphoglycerol (n-C16:0) + ATP + Hexadecanoate (n-C16:0) → AMP + Phosphatidylglycerol (dihexadecanoyl, n-C16:0) + Diphosphate | cytosol | - | Pseudomonas_E_yamanorum_MAG_01__testmultiplegenomes.RAST.CDS.804 | -
fatty-acid-CoA thioesterase (octadecanoate) | H2O + Stearoyl-CoA (n-C18:0CoA) → CoA + H+ + octadecanoate (n-C18:0) | cytosol | 3.1.2.2 | Pseudomonas_E_yamanorum_MAG_01__testmultiplegenomes.RAST.CDS.515 | -
2-acyl-glycerophospho-ethanolamine acyltransferase (n-C18:0) | 2-Acyl-sn-glycero-3-phosphoethanolamine (n-C18:0) + ATP + octadecanoate (n-C18:0) → AMP + phosphatidylethanolamine (dioctadecanoyl, n-C18:0) + Diphosphate | cytosol | 2.3.1.40 | Pseudomonas_E_yamanorum_MAG_01__testmultiplegenomes.RAST.CDS.804 | -
2-acyl-glycerophospho-glycerol acyltransferase (n-C18:0) | 2-Acyl-sn-glycero-3-phosphoglycerol (n-C18:0) + ATP + octadecanoate (n-C18:0) → AMP + Phosphatidylglycerol (dioctadecanoyl, n-C18:0) + Diphosphate | cytosol | - | Pseudomonas_E_yamanorum_MAG_01__testmultiplegenomes.RAST.CDS.804 | -
fatty-acid-CoA thioesterase (tetradecanoate) | H2O + Tetradecanoyl-CoA (n-C14:0CoA) → CoA + H+ + tetradecanoate (n-C14:0) | cytosol | - | Pseudomonas_E_yamanorum_MAG_01__testmultiplegenomes.RAST.CDS.515 | -